Iron uptake and metabolism in an organism or community that the file does not name
Subsystem of Ps_carveme (anteakorade/fuso), a genome-scale metabolic model of an organism or community that the file does not name. It holds 4 reactions and 1 gene.
The model file names no subsystems; reactions are grouped by the subsystem or pathway that their identifiers have in BiGG, VMH, KEGG or MetaCyc, so a group may be only a fragment of its pathway.

1. Ferrypioverdine  Pputida specific  Ton dependent transport (FE3PYOVD2tonex)
   Ferrypyoverdine P putida KT2440 specific [extracellular space] + H+ [periplasm] → Ferrypyoverdine P putida KT2440 specific [periplasm] + H+ [cytosol]

2. Ferrypyoverdine  dissociation reduction  Pputida specific (FE3PYOVDDR2)
   2 Ferrypyoverdine P putida KT2440 specific + Reduced pyrroloquinoline-quinone ⇌ 2 Fe2+ + 2 H+ + Pyrroloquinoline-quinone + 2 Pyoverdine P putida specific  (periplasm)

3. Pyoverdine export system (PYOVD2tex)
   ATP [cytosol] + H2O [cytosol] + Pyoverdine P putida specific [periplasm] → ADP [cytosol] + H+ [cytosol] + Phosphate [cytosol] + Pyoverdine P putida specific [extracellular space]
   Genes: WP_007789842.1

4. Ferripyoverdine complex formation  P putida KT2440 specific (FE3PYOVDL2)
   Iron (Fe3+) + Pyoverdine P putida specific ⇌ Ferrypyoverdine P putida KT2440 specific  (extracellular space)
   Genes: none (spontaneous)